One subsystem of NT5003 (franciscozorrilla/melanie_screen_GEMs), a genome-scale metabolic model of an organism or community that the file does not name: 4 reactions and 4 genes.
The model file names no subsystems; reactions are grouped by the subsystem or pathway that their identifiers have in BiGG, VMH, KEGG or MetaCyc, so a group may be only a fragment of its pathway.

- L-Malate + NADP+ → CO2 + NADPH + Pyruvate in the cytosol. Malic enzyme (NADP) (EC 1.1.1.40), encoded by NZ_CP069563_1_3656.
- H2O + Diphosphate → H+ + 2 Phosphate in the cytosol. Inorganic diphosphatase (EC 3.6.1.1), encoded by NZ_CP069563_1_139 or NZ_CP069563_1_2137.
- H2O + Inorganic triphosphate → H+ + Phosphate + Diphosphate in the cytosol. Inorganic triphosphatase (EC 3.6.1.25), encoded by NZ_CP069563_1_139 or NZ_CP069563_1_2137.
- ATP + Oxaloacetate → ADP + CO2 + Phosphoenolpyruvate in the cytosol. Phosphoenolpyruvate carboxykinase (EC 4.1.1.49), encoded by NZ_CP069563_1_2914.

Genes: NZ_CP069563_1_3656, NZ_CP069563_1_139, NZ_CP069563_1_2137, NZ_CP069563_1_2914

Subsystem: Anaplerotic Reactions